AGORA2 Streptococcus agalactiae FSL S3 105: Reactions with no subsystem
Organism: Streptococcus agalactiae FSL S3 105
14 reactions and 18 genes.

reaction | equation | compartment | EC | gene rule | PMID
ATP synthase (four protons for one ATP) | ADP [cytosol] + 4 proton [extracellular space] + hydrogenphosphate [cytosol] => ATP [cytosol] + Water [cytosol] + 3 proton [cytosol] | several | 3.6.3.14 | unknown genes and SAG0023_RS14195 and unknown gene and SAG0023_RS14210 and (SAG0023_RS14190 or QOR44_RS04140 [WP_000068053.1]) and unknown gene and SAG0023_RS14205 and SAG0023_RS14200 | -
cytochrome oxidase bd (ubiquinol-8: 2 protons) | 2 proton [cytosol] + 0.5 O2 [cytosol] + Ubiquinol-8 [cytosol] => Water [cytosol] + 2 proton [extracellular space] + Ubiquinone-8 [cytosol] | several | 1.10.3.14 | 1154782.3.2038.peg or 1154782.3.2039_17.peg | -
flavin reductase (NAD) | proton + Nicotinamide adenine dinucleotide - reduced + Riboflavin => Nicotinamide adenine dinucleotide + Reduced riboflavin | cytosol | 1.5.1.36, 1.5.1.41 | SAG0023_RS15510 | -
ferredoxin oxidoreductase | Reduced ferredoxin + Nicotinamide adenine dinucleotide phosphate <=> Oxidized ferredoxin + proton + Nicotinamide adenine dinucleotide phosphate - reduced | cytosol | 1.18.1.2 | WP_001044162.1 | -
hydrogenase (ubiquinone-8: 2 protons) | Hydrogen [cytosol] + 2 proton [cytosol] + Ubiquinone-8 [cytosol] => 2 proton [extracellular space] + Ubiquinol-8 [cytosol] | several | 1.12.99.6 | (WP_000151494.1 or SAG0023_RS22555) and unknown genes | -
NADH dehydrogenase (ubiquinone-8 ) | proton + Nicotinamide adenine dinucleotide - reduced + Ubiquinone-8 => Nicotinamide adenine dinucleotide + Ubiquinol-8 | cytosol | 1.6.5.3 | QOR44_RS02615 [WP_000367664.1] or SAG0023_RS15370 or SAG0023_RS22560 or QOR44_RS08480 [WP_000659003.1] | -
NADH dehydrogenase (ubiquinone-8 & 3.5 protons) | 4.5 proton [cytosol] + Nicotinamide adenine dinucleotide - reduced [cytosol] + Ubiquinone-8 [cytosol] => 3.5 proton [extracellular space] + Nicotinamide adenine dinucleotide [cytosol] + Ubiquinol-8 [cytosol] | several | 1.6.5.3 | WP_017643804.1 | -
NADH dehydrogenase (demethylmenaquinone-8 & 2.8 protons) | 2-Demethylmenaquinone 8 [cytosol] + 3.8 proton [cytosol] + Nicotinamide adenine dinucleotide - reduced [cytosol] => 2-Demethylmenaquinol 8 [cytosol] + 2.8 proton [extracellular space] + Nicotinamide adenine dinucleotide [cytosol] | several | 1.6.5.3 | WP_017643804.1 | -
NADH dehydrogenase (demethylmenaquinone-8 & 0 protons) | 2-Demethylmenaquinone 8 + proton + Nicotinamide adenine dinucleotide - reduced => 2-Demethylmenaquinol 8 + Nicotinamide adenine dinucleotide | cytosol | 1.6.5.3 | SAG0023_RS22560 or QOR44_RS08480 [WP_000659003.1] or QOR44_RS02615 [WP_000367664.1] or SAG0023_RS15370 | -
sn-glycerol 3-phosphate:quinone oxidoreductase | Glycerol 3-phosphate + Chinone <=> Dihydroxyacetone phosphate + Hydroquinone | cytosol | - | WP_000166109.1 | -
cytochrome oxidase bd (menaquinol-8: 2 protons) | 2 proton [cytosol] + Menaquinol 8 [cytosol] + 0.5 O2 [cytosol] => Water [cytosol] + 2 proton [extracellular space] + Menaquinone 8 [cytosol] | several | 1.10.3.12 | 1154782.3.2038.peg or 1154782.3.2039_17.peg | -
NADH dehydrogenase (menaquinone-8 & 0 protons) | proton + Menaquinone 8 + Nicotinamide adenine dinucleotide - reduced => Menaquinol 8 + Nicotinamide adenine dinucleotide | cytosol | 1.6.5.3 | QOR44_RS02615 [WP_000367664.1] or SAG0023_RS15370 or SAG0023_RS22560 or QOR44_RS08480 [WP_000659003.1] | -
NADH dehydrogenase (menaquinone-8 & 2 protons) | 3 proton [cytosol] + Menaquinone 8 [cytosol] + Nicotinamide adenine dinucleotide - reduced [cytosol] => 2 proton [extracellular space] + Menaquinol 8 [cytosol] + Nicotinamide adenine dinucleotide [cytosol] | several | 1.6.5.3 | WP_017643804.1 | -
bio1 | 0.0079397 10-Formyltetrahydrofolate + 0.0079397 2-Demethylmenaquinone 8 + 0.0079397 5-Methyltetrahydrofolate + 0.0079397 acyl carrier protein + 0.0018061 Peptidoglycan polymer (n subunits) + 0.0079397 Adenosylcobalamin + 0.0018061 Anteisoheptadecanoyllipoteichoic acid (n=24), linked, unsubstituted + 0.0018061 Anteisoheptadecanoyllipoteichoic acid (n=24), linked, N-acetyl-D-glucosamine + 0.0018061 Anteisoheptadecanoyllipoteichoic acid (n=24), linked, D-alanine substituted + 0.0018061 Anteisoheptadecanoyllipoteichoic acid (n=24), linked, glucose substituted + 0.26756 L-alanine + 0.0079397 S-Adenosyl-L-methionine + 0.1934 L-arginine + 0.14833 L-asparagine + 0.14833 L-aspartate + 41.2914 ATP + 0.0079397 calcium(2+) + 0.0079397 Chloride + 0.0085871 cardiolipin (tetraoctadecanoyl, n-C18:0) + 0.0085871 cardiolipin (14-methyl-hexadecanoyl, anteiso-C17) + 0.0085871 cardiolipin (15-methyl-hexadecanoyl, iso-C17) + 0.0079397 Coenzyme A + 0.0079397 Co2+ + 0.026124 CTP + 0.0079397 Cu2+ + 0.056954 L-cysteine + 0.017282 dATP + 0.0095952 dCTP + 0.0095952 dGTP + DNA replication + 0.017282 dTTP + 0.0079397 Flavin adenine dinucleotide oxidized + 0.0079397 Fe2+ + 0.0079397 Fe3+ + 0.261 L-glutamine + 0.261 L-glutamate + 0.40933 Glycine + 0.0018061 glycerol teichoic acid (n=45), linked, unsubstituted + 0.0018061 glycerol teichoic acid (n=45), linked, D-ala substituted + 0.0018061 glycerol teichoic acid (n=45), linked, glucose substituted + 0.0079397 Reduced glutathione + 0.042403 GTP + 41.257 proton + 0.081948 L-histidine + 0.0018061 Isoheptadecanoyllipoteichoic acid (n=24), linked, unsubstituted + 0.0018061 Isoheptadecanoyllipoteichoic acid (n=24), linked, N-acetyl-D-glucosamine + 0.0018061 Isoheptadecanoyllipoteichoic acid (n=24), linked, D-alanine substituted + 0.0018061 Isoheptadecanoyllipoteichoic acid (n=24), linked, glucose substituted + 0.27043 L-isoleucine + 0.0079397 potassium + 0.34746 L-leucine + 0.3237 L-lysine + 0.1135 L-methionine + 0.0079397 magnesium + 0.0079397 Mn2+ + 0.0079397 Menaquinone 8 + 0.0079397 Nicotinamide adenine dinucleotide + 0.0079397 Nicotinamide adenine dinucleotide phosphate + 0.0085871 phosphatidylethanolamine (dioctadecanoyl, n-C18:0) + 0.0085871 Phosphatidylethanolamine (14-methyl-hexadecanoyl, anteiso-C17) + 0.0085871 Phosphatidylethanolamine (15-methyl-hexadecanoyl, iso-C17) + 0.0085871 Phosphatidylglycerol (dioctadecanoyl, n-C18:0) + 0.0085871 Phosphatidylglycerol (14-methyl-hexadecanoyl, anteiso-C17) + 0.0085871 Phosphatidylglycerol (15-methyl-hexadecanoyl, iso-C17) + 0.17619 L-phenylalanine + 0.0079397 Protoheme + 0.16103 L-proline + Protein biosynthesis + 0.0079397 Putrescine + 0.0079397 Pyridoxal 5-phosphate + 0.0079397 Ubiquinone-8 + 0.0079397 Riboflavin + RNA transcription + 0.21675 L-serine + 0.0079397 Siroheme + 0.0079397 sulfate + 0.0079397 Spermidine + 0.0018061 Stearoyllipoteichoic acid (n=24), linked, unsubstituted + 0.0018061 Stearoyllipoteichoic acid (n=24), linked, N-acetyl-D-glucosamine + 0.0018061 Stearoyllipoteichoic acid (n=24), linked, D-alanine substituted + 0.0018061 Stearoyllipoteichoic acid (n=24), linked, glucose substituted + 0.0018061 minor teichoic acid (acetylgalactosamine glucose phosphate, n=30) + 0.0079397 5,6,7,8-Tetrahydrofolate + 0.0079397 Thiamine diphosphate + 0.18684 L-threonine + 0.054496 L-tryptophan + 0.11104 L-tyrosine + 0.0018061 Undecaprenyl diphosphate + 0.028225 UTP + 0.30772 L-valine + 0.0079397 Zinc => 0.0072242 Peptidoglycan polymer (n-1 subunits) + 41.257 ADP + 0.0079397 apoprotein + Produced biomass + 0.0079397 Cobinamide + 0.0079397 5,6-Dimethylbenzimidazole + 45.354 Water + 41.2491 hydrogenphosphate + 0.1849 Diphosphate | cytosol | - | - | -

Genes: SAG0023_RS14195, SAG0023_RS14210, SAG0023_RS14190, QOR44_RS04140, SAG0023_RS14205, SAG0023_RS14200, 1154782.3.2038.peg, 1154782.3.2039_17.peg, SAG0023_RS15510, WP_001044162.1, WP_000151494.1, SAG0023_RS22555, QOR44_RS02615, SAG0023_RS15370, SAG0023_RS22560, QOR44_RS08480, WP_017643804.1, WP_000166109.1